One subsystem of AGORA2 Bacillus cereus IS195, a genome-scale metabolic model of Bacillus cereus IS195, version 2.01: 5 reactions and 6 genes.

1. galactarate dehydratase, EC 4.2.1.42
   D-Galactarate -> 5-Dehydro-4-deoxy-D-glucarate + H2O  (cytosol)
   Genes: WP_001024158.1 or IGQ_RS10210 or IGQ_RS24845

2. 5-Dehydro-4-deoxy-D-glucarate hydro-lyase (decarboxylating), irreversible
   5-Dehydro-4-deoxy-D-glucarate + H+ -> 2,5-Dioxopentanoate + CO2 + H2O  (cytosol)
   Genes: WP_000168678.1

3. L-gulono-1,4-lactone oxidase (EC 1.1.3.8)
   L-ascorbate + H+ <-> L-xylo-Hexulonolactone  (cytosol)
   Genes: IGQ_RS11090

4. L-gulono-1,4-lactone oxidase (EC 1.1.3.8)
   L-gulono-1,4-lactone + O2 -> Hydrogen peroxide + L-xylo-Hexulonolactone  (cytosol)
   Genes: IGQ_RS11090

5. L-Gulono-1,4-lactone lactonohydrolase
   L-gulono-1,4-lactone + H2O <-> L-gulonate + H+  (cytosol)
   Genes: WP_001254065.1

Genes: WP_000168678.1, WP_001024158.1, IGQ_RS10210, IGQ_RS24845, IGQ_RS11090, WP_001254065.1

Subsystem: Ascorbate and aldarate metabolism